Organism: Homo sapiens
Category: Metabolic

## Summary
A triglyceride (TG, triacylglycerol, TAG, or triacylglyceride) is an ester derived from glycerol and three fatty acids. Triglycerides are the main constituents of body fat in humans and other animals, as well as vegetable fat. They are also present in the blood to enable the bidirectional transference of adipose fat and blood glucose from the liver, and are a major component of human skin oils. (Wikipedia) De novo biosynthesis of triglycerides is also known as the phosphatidic acid pathway, and it is mainly associated with the liver and adipose tissue. All membrane-localized enzymes are coloured dark green in the image. First, dihydroxyacetone phosphate (or glycerone phosphate) from glycolysis is used by the cytosolic enzyme glycerol-3-phosphate dehydrogenase [NAD(+)] to synthesize sn-glycerol 3-phosphate. Second, the mitochondrial outer membrane enzyme glycerol-3-phosphate acyltransferase esterifies an acyl-group to the sn-1 position of sn-glycerol 3-phosphate to form 1-acyl-sn-glycerol 3-phosphate (lysophosphatidic acid or LPA). The next three steps are localized to the endoplasmic reticulum membrane. The enzyme 1-acyl-sn-glycerol-3-phosphate acyltransferase converts LPA into phosphatidic acid (1,2-diacyl-sn-glycerol 3-phosphate) by esterifying an acyl-group to the sn-2 position of the glycerol backbone. Next, magnesium-dependent phosphatidate phosphatase catalyzes the conversion of phosphatidic acid into diacylglycerol. Last, the enzyme diacylglycerol O-acyltransferase synthesizes triacylglycerol from diacylglycerol and a fatty acyl-CoA.

## Steps
1. NADH + Dihydroxyacetone phosphate + Hydrogen Ion => NAD + Glycerol 3-phosphate; catalyst: Glycerol-3-phosphate dehydrogenase [NAD(+)], cytoplasmic (GPD1)
2. Glycerol 3-phosphate + Erucoyl-CoA => Coenzyme A + LPA(22:1(13Z)/0:0); catalyst: Glycerol-3-phosphate acyltransferase 1, mitochondrial (GPAM)
3. LPA(22:1(13Z)/0:0) + Tetradecanoyl-CoA => Coenzyme A + PA(22:1(13Z)/14:0); catalyst: 1-acyl-sn-glycerol-3-phosphate acyltransferase alpha (AGPAT1)
4. PA(22:1(13Z)/14:0) + Water => Phosphate + DG(22:1(13Z)/14:0/0:0); catalyst: Phosphatidate phosphatase LPIN1 (LPIN1)
5. Stearidonoyl-CoA + DG(22:1(13Z)/14:0/0:0) => Coenzyme A + TG(22:1(13Z)/14:0/18:4(6Z,9Z,12Z,15Z)); catalyst: Diacylglycerol O-acyltransferase 1 (DGAT1)

## Linked pathways
Glycolysis via Dihydroxyacetone phosphate

## Proteins
Glycerol-3-phosphate acyltransferase 1, mitochondrial (GPAM, Q9HCL2); Glycerol-3-phosphate dehydrogenase [NAD(+)], cytoplasmic (GPD1, P21695); 1-acyl-sn-glycerol-3-phosphate acyltransferase alpha (AGPAT1, Q99943); Diacylglycerol O-acyltransferase 1 (DGAT1, O75907); Phosphatidate phosphatase LPIN1 (LPIN1, Q14693)

## Metabolites
Coenzyme A; DG(22:1(13Z)/14:0/0:0); Dihydroxyacetone phosphate; Erucoyl-CoA; Glycerol 3-phosphate; Hydrogen Ion; LPA(22:1(13Z)/0:0); NAD; NADH; PA(22:1(13Z)/14:0); Phosphate; Stearidonoyl-CoA; TG(22:1(13Z)/14:0/18:4(6Z,9Z,12Z,15Z)); Tetradecanoyl-CoA; Water

## References
PMID 18238778, PMID 21873652, PMID 16214399, PMID 8944226, PMID 24549054, PMID 7772607, PMID 14702039, PMID 17974005

Pathway: De Novo Triacylglycerol Biosynthesis TG(22:1(13Z)/14:0/18:4(6Z,9Z,12Z,15Z)) (SMP0023408, PW024283)